NP_bin_60_pep (JianfengLiu1/Biohydrogen_GEMs_iMeta): Transport, Outer Membrane
Organism: an organism or community that the file does not name
16 reactions and 5 genes.
The model file names no subsystems; reactions are grouped by the subsystem or pathway that their identifiers have in BiGG, VMH, KEGG or MetaCyc, so a group may be only a fragment of its pathway.

reaction | equation | compartment | EC | gene rule | PMID
ADNtex: Adenosine transport via diffusion (extracellular to periplasm) | Adenosine [extracellular space] <-> Adenosine [periplasm] | several | - | - | -
APCtex: Ampicilin transport  extracellular | Ampicillin [extracellular space] <-> Ampicillin [periplasm] | several | - | - | -
COt_1: Co transport via diffusion (extracellular to periplasm) | Carbon monoxide [extracellular space] <-> Carbon monoxide [periplasm] | several | - | none (spontaneous) | -
CU2tonex: Cupper transport via ton system  extracellular | Copper [extracellular space] + H+ [periplasm] -> Copper [periplasm] + H+ [cytosol] | several | - | NP_bin_60_GM001551 | -
DDCAtexi: Fatty acid (dodecanoate) transport via facilitated irreversible diffusion (extracellular to periplasm) | Dodecanoate (n-C12:0) [extracellular space] -> Dodecanoate (n-C12:0) [periplasm] | several | - | NP_bin_60_GM001859 | -
GLUTARtex: Glutarate transport via diffusion  extracellular to periplasm | Glutarate [extracellular space] <-> Glutarate [periplasm] | several | - | - | -
HDCAtexi: Hexadecanoate transport via facilitated irreversible diffusion (extracellular to periplasm) | Hexadecanoate (n-C16:0) [extracellular space] -> Hexadecanoate (n-C16:0) [periplasm] | several | - | NP_bin_60_GM001859 | -
HPAtexi: Heptanoate transport via diffusion  extracellular to periplasm | Heptanoate [extracellular space] -> Heptanoate [periplasm] | several | - | NP_bin_60_GM001859 | -
M_Xylt1: M xylene  outer membrane porin transport | M-Xylene [extracellular space] <-> M-Xylene [periplasm] | several | - | - | -
OCDCEAtexi: Octadecenoate (n-C18:1) transport via facilitated irreversible diffusion (extracellular to periplasm) | Octadecenoate (n-C18:1) [extracellular space] -> Octadecenoate (n-C18:1) [periplasm] | several | - | NP_bin_60_GM001859 | -
TTDCAtexi: Tetradecanoate transport via facilitated irreversible diffusion (extracellular to periplasm) | Tetradecanoate (n-C14:0) [extracellular space] -> Tetradecanoate (n-C14:0) [periplasm] | several | - | NP_bin_60_GM001859 | -
TTRCYCtpp: Tetracycline transport via TolC system | H+ [periplasm] + Tetracycline [periplasm] -> H+ [cytosol] + Tetracycline [extracellular space] | several | - | NP_bin_60_GM001348 or (NP_bin_60_GM000298 and NP_bin_60_GM000299) | -
URItex: Uridine transport via diffusion (extracellular to periplasm) | Uridine [extracellular space] <-> Uridine [periplasm] | several | - | - | -
VACCtex: Vacenic acid  transport via  extracellular to periplasm | Vaccenic acid [extracellular space] -> Vaccenic acid [periplasm] | several | - | NP_bin_60_GM001859 | -
NOVBCNtex: Novobiocin transport via diffusion (extracellular to periplasm) | Novobiocin [extracellular space] <-> Novobiocin [periplasm] | several | - | none (spontaneous) | -
NOVBCNtpp: Novobiocin transport via TolC system | H+ [periplasm] + Novobiocin [periplasm] -> H+ [cytosol] + Novobiocin [extracellular space] | several | - | NP_bin_60_GM001348 | -